Metabolic pathways - Oreochromis niloticus (Nile tilapia) (part 6 of 14)
KEGG pathway onl01100
Organism: Oreochromis niloticus (Nile tilapia) (Eukaryotes > Animals > Fishes > other Teleostei)
Derived from the reference map by orthology, which does not show that the pathway is active here.

Bile acid biosynthesis, cholesterol => cholate/chenodeoxycholate (module M00104, partly present)
(2) 7alpha-Hydroxycholesterol <=> 7alpha-Hydroxycholest-4-en-3-one. 7alpha-Hydroxycholesterol + NAD+ <=> 7alpha-Hydroxycholest-4-en-3-one + NADH + H+ (R04263, EC 1.1.1.181). Catalysed by cholest-5-ene-3beta,7alpha-diol 3beta-dehydrogenase: hsd3b7 (100534450).
(3) 7alpha-Hydroxycholest-4-en-3-one <=> 4-Cholesten-7alpha,12alpha-diol-3-one. 7alpha-Hydroxycholest-4-en-3-one + [Reduced NADPH---hemoprotein reductase] + Oxygen <=> 4-Cholesten-7alpha,12alpha-diol-3-one + [Oxidized NADPH---hemoprotein reductase] + H2O (R04826, EC 1.14.14.139). Catalysed by sterol 12-alpha-hydroxylase: 100693750, 109195682, 109195683, 109195699.
(4) 4-Cholesten-7alpha,12alpha-diol-3-one <=> 7alpha,12alpha-Dihydroxy-5beta-cholestan-3-one. 7alpha,12alpha-Dihydroxy-5beta-cholestan-3-one + NADP+ <=> 4-Cholesten-7alpha,12alpha-diol-3-one + NADPH + H+ (R04823, EC 1.3.1.3). Catalysed by 3-oxo-5-beta-steroid 4-dehydrogenase: 100710661, 109194203.
(5) 7alpha,12alpha-Dihydroxy-5beta-cholestan-3-one <=> 3alpha,7alpha,12alpha-Trihydroxy-5beta-cholestane. Reaction R04824 or R04825. No gene is listed for this step.
(6) 3alpha,7alpha,12alpha-Trihydroxy-5beta-cholestane <=> 3alpha,7alpha,12alpha,26-Tetrahydroxy-5beta-cholestane. 3alpha,7alpha,12alpha-Trihydroxy-5beta-cholestane + Oxygen + 2 H+ + 2 Reduced adrenal ferredoxin <=> 3alpha,7alpha,12alpha,26-Tetrahydroxy-5beta-cholestane + H2O + 2 Oxidized adrenal ferredoxin (R04807, EC 1.14.15.15). Catalysed by cholestanetriol 26-monooxygenase: cyp27a1.1 (100691854), cyp27a3 (100693469), cyp27a2 (100705229).
(7) 3alpha,7alpha,12alpha,26-Tetrahydroxy-5beta-cholestane <=> 3alpha,7alpha,12alpha-Trihydroxy-5beta-cholestan-26-al (R08759, EC 1.14.15.15). Catalysed by cholestanetriol 26-monooxygenase: cyp27a1.1, cyp27a3, cyp27a2.
(8) 3alpha,7alpha,12alpha-Trihydroxy-5beta-cholestan-26-al <=> 3alpha,7alpha,12alpha-Trihydroxy-5beta-cholestanoate. 3alpha,7alpha,12alpha-Trihydroxy-5beta-cholestan-26-al + Oxygen + 2 H+ + 2 Reduced adrenal ferredoxin <=> 3alpha,7alpha,12alpha-Trihydroxy-5beta-cholestanoate + H2O + 2 Oxidized adrenal ferredoxin (R08761, EC 1.14.15.15). Catalysed by cholestanetriol 26-monooxygenase: cyp27a1.1, cyp27a3, cyp27a2.
(9) 3alpha,7alpha,12alpha-Trihydroxy-5beta-cholestanoate <=> (25R)-3alpha,7alpha,12alpha-Trihydroxy-5beta-cholestan-26-oyl-CoA. Reaction R08733. No gene is listed for this step.
(10) (25R)-3alpha,7alpha,12alpha-Trihydroxy-5beta-cholestan-26-oyl-CoA <=> (25S)-3alpha,7alpha,12alpha-Trihydroxy-5beta-cholestan-26-oyl-CoA (R08734, EC 5.1.99.4). Catalysed by alpha-methylacyl-CoA racemase: amacr (100709997).
(11) (25S)-3alpha,7alpha,12alpha-Trihydroxy-5beta-cholestan-26-oyl-CoA <=> (24E)-3alpha,7alpha,12alpha-Trihydroxy-5beta-cholest-24-enoyl-CoA. Reaction R08735. No gene is listed for this step.
(12) (24E)-3alpha,7alpha,12alpha-Trihydroxy-5beta-cholest-24-enoyl-CoA <=> (24R,25R)-3alpha,7alpha,12alpha,24-Tetrahydroxy-5beta-cholestanoyl-CoA. (24R,25R)-3alpha,7alpha,12alpha,24-Tetrahydroxy-5beta-cholestanoyl-CoA <=> (24E)-3alpha,7alpha,12alpha-Trihydroxy-5beta-cholest-24-enoyl-CoA + H2O (R04813, EC 4.2.1.107). Catalysed by (3R)-3-hydroxyacyl-CoA dehydrogenase / 3a,7a,12a-trihydroxy-5b-cholest-24-enoyl-CoA hydratase / enoyl-CoA hydratase 2: hsd17b4.
(13) (24R,25R)-3alpha,7alpha,12alpha,24-Tetrahydroxy-5beta-cholestanoyl-CoA <=> 3alpha,7alpha,12alpha-Trihydroxy-5beta-24-oxocholestanoyl-CoA. (24R,25R)-3alpha,7alpha,12alpha,24-Tetrahydroxy-5beta-cholestanoyl-CoA + NAD+ <=> 3alpha,7alpha,12alpha-Trihydroxy-5beta-24-oxocholestanoyl-CoA + NADH + H+ (R04812, EC 1.1.1.-). Catalysed by (3R)-3-hydroxyacyl-CoA dehydrogenase / 3a,7a,12a-trihydroxy-5b-cholest-24-enoyl-CoA hydratase / enoyl-CoA hydratase 2: hsd17b4.
(14) 3alpha,7alpha,12alpha-Trihydroxy-5beta-24-oxocholestanoyl-CoA <=> Choloyl-CoA. Propanoyl-CoA + Choloyl-CoA <=> CoA + 3alpha,7alpha,12alpha-Trihydroxy-5beta-24-oxocholestanoyl-CoA (R03719, EC 2.3.1.176). Catalysed by sterol carrier protein 2: scp2a.
(15) Choloyl-CoA <=> Cholic acid. Choloyl-CoA + H2O <=> Cholic acid + CoA (R07296, EC 3.1.2.27). Catalysed by bile acid-CoA:amino acid N-acyltransferase: 109198392; acyl-CoA thioesterase 8: acot8 (100712267).
(16) From the product of step 2: 7alpha-Hydroxycholest-4-en-3-one <=> 7alpha-Hydroxy-5beta-cholestan-3-one. 7alpha-Hydroxy-5beta-cholestan-3-one + NADP+ <=> 7alpha-Hydroxycholest-4-en-3-one + NADPH + H+ (R04817, EC 1.3.1.3). Catalysed by 3-oxo-5-beta-steroid 4-dehydrogenase: 100710661, 109194203.
(17) 7alpha-Hydroxy-5beta-cholestan-3-one <=> 3alpha,7alpha-Dihydroxy-5beta-cholestane. Reaction R04818 or R04819. No gene is listed for this step.
(18) 3alpha,7alpha-Dihydroxy-5beta-cholestane <=> 3alpha,7alpha,26-Trihydroxy-5beta-cholestane. 3alpha,7alpha-Dihydroxy-5beta-cholestane + Oxygen + 2 H+ + 2 Reduced adrenal ferredoxin <=> 3alpha,7alpha,26-Trihydroxy-5beta-cholestane + H2O + 2 Oxidized adrenal ferredoxin (R04806, EC 1.14.15.15). Catalysed by cholestanetriol 26-monooxygenase: cyp27a1.1, cyp27a3, cyp27a2.
(19) 3alpha,7alpha,26-Trihydroxy-5beta-cholestane <=> 3alpha,7alpha-Dihydroxy-5beta-cholestan-26-al (R08758, EC 1.14.15.15). Catalysed by cholestanetriol 26-monooxygenase: cyp27a1.1, cyp27a3, cyp27a2.
(20) 3alpha,7alpha-Dihydroxy-5beta-cholestan-26-al <=> 3alpha,7alpha-Dihydroxy-5beta-cholestanate. 3alpha,7alpha-Dihydroxy-5beta-cholestan-26-al + Oxygen + 2 H+ + 2 Reduced adrenal ferredoxin <=> 3alpha,7alpha-Dihydroxy-5beta-cholestanate + H2O + 2 Oxidized adrenal ferredoxin (R08760, EC 1.14.15.15). Catalysed by cholestanetriol 26-monooxygenase: cyp27a1.1, cyp27a3, cyp27a2.
(21) 3alpha,7alpha-Dihydroxy-5beta-cholestanate <=> (25R)-3alpha,7alpha-Dihydroxy-5beta-cholestanoyl-CoA. Reaction R08738. No gene is listed for this step.
(22) (25R)-3alpha,7alpha-Dihydroxy-5beta-cholestanoyl-CoA <=> (25S)-3alpha,7alpha-Dihydroxy-5beta-cholestanoyl-CoA (R08739, EC 5.1.99.4). Catalysed by alpha-methylacyl-CoA racemase: amacr.
(23) (25S)-3alpha,7alpha-Dihydroxy-5beta-cholestanoyl-CoA <=> (24E)-3alpha,7alpha-Dihydroxy-5beta-cholest-24-enoyl-CoA. Reaction R08740. No gene is listed for this step.
(24) (24E)-3alpha,7alpha-Dihydroxy-5beta-cholest-24-enoyl-CoA <=> (24R,25R)-3alpha,7alpha,24-Trihydroxy-5beta-cholestanoyl-CoA. (24E)-3alpha,7alpha-Dihydroxy-5beta-cholest-24-enoyl-CoA + H2O <=> (24R,25R)-3alpha,7alpha,24-Trihydroxy-5beta-cholestanoyl-CoA (R04809, EC 4.2.1.107). Catalysed by (3R)-3-hydroxyacyl-CoA dehydrogenase / 3a,7a,12a-trihydroxy-5b-cholest-24-enoyl-CoA hydratase / enoyl-CoA hydratase 2: hsd17b4.
(25) (24R,25R)-3alpha,7alpha,24-Trihydroxy-5beta-cholestanoyl-CoA <=> 3alpha,7alpha-Dihydroxy-5beta-24-oxocholestanoyl-CoA. (24R,25R)-3alpha,7alpha,24-Trihydroxy-5beta-cholestanoyl-CoA + NAD+ <=> 3alpha,7alpha-Dihydroxy-5beta-24-oxocholestanoyl-CoA + NADH + H+ (R04810, EC 1.1.1.-). Catalysed by (3R)-3-hydroxyacyl-CoA dehydrogenase / 3a,7a,12a-trihydroxy-5b-cholest-24-enoyl-CoA hydratase / enoyl-CoA hydratase 2: hsd17b4.
(26) 3alpha,7alpha-Dihydroxy-5beta-24-oxocholestanoyl-CoA <=> Chenodeoxycholoyl-CoA. Propanoyl-CoA + Chenodeoxycholoyl-CoA <=> CoA + 3alpha,7alpha-Dihydroxy-5beta-24-oxocholestanoyl-CoA (R04811, EC 2.3.1.176). Catalysed by sterol carrier protein 2: scp2a.
(27) Chenodeoxycholoyl-CoA <=> Chenodeoxycholate. Chenodeoxycholate + CoA <=> Chenodeoxycholoyl-CoA + H2O (R03974, EC 3.1.2.27). Catalysed by bile acid-CoA:amino acid N-acyltransferase: 109198392; acyl-CoA thioesterase 8: acot8.

Photorespiration (module M00532, partly present)
(1) D-Ribulose 1,5-bisphosphate <=> 2-Phosphoglycolate + 3-Phospho-D-glycerate. Reaction R03140. No gene is listed for this step.
(2) 2-Phosphoglycolate <=> Glycolate. 2-Phosphoglycolate + H2O <=> Glycolate + Orthophosphate (R01334, EC 3.1.3.18). Catalysed by phosphoglycolate phosphatase: pgp (100705384).
(3) Glycolate + Oxygen <=> Glyoxylate + Hydrogen peroxide (R00475, EC 1.1.3.15). Catalysed by (S)-2-hydroxy-acid oxidase: hao1 (100701686), hao2 (100712051).
(4) Hydrogen peroxide => Oxygen. 2 Hydrogen peroxide <=> Oxygen + 2 H2O (R00009, EC 1.11.1.6). Catalysed by catalase: 100712286, 109202929.
(5) From the product of step 3: Glyoxylate + L-Glutamate <=> 2-Oxoglutarate + Glycine. Glycine + 2-Oxoglutarate <=> Glyoxylate + L-Glutamate (R00372, EC 2.6.1.44). Catalysed by alanine-glyoxylate transaminase / (R)-3-amino-2-methylpropionate-pyruvate transaminase: agxt2 (100701752), 100702026; alanine-glyoxylate transaminase / serine-glyoxylate transaminase / serine-pyruvate transaminase: agxta (100695998), agxtb (100707770).
* Alternative to step 5: Glyoxylate <=> Glycine. L-Alanine + Glyoxylate <=> Pyruvate + Glycine (R00369, EC 2.6.1.44). Catalysed by alanine-glyoxylate transaminase / (R)-3-amino-2-methylpropionate-pyruvate transaminase: agxt2, 100702026; alanine-glyoxylate transaminase / serine-glyoxylate transaminase / serine-pyruvate transaminase: agxta, agxtb.
(6) Glycine <=> L-Serine. Reaction R00945 (100690586, 100691894, shmt2, shmt1), as in step 1 of module M00141.
(7) L-Serine + Glyoxylate <=> Hydroxypyruvate + Glycine (R00588, EC 2.6.1.45). Catalysed by alanine-glyoxylate transaminase / serine-glyoxylate transaminase / serine-pyruvate transaminase: agxta, agxtb.
(8) Hydroxypyruvate <=> D-Glycerate. D-Glycerate + NAD+ <=> Hydroxypyruvate + NADH + H+ (R01388, EC 1.1.1.81). Catalysed by glyoxylate/hydroxypyruvate reductase: grhprb (100699147), grhpra (100707614). Alternatively: D-Glycerate + NADP+ <=> Hydroxypyruvate + NADPH + H+ (R01392, EC 1.1.1.79, 1.1.1.81). Catalysed by glyoxylate/hydroxypyruvate reductase: grhprb, grhpra.
(9) D-Glycerate <=> 3-Phospho-D-glycerate. Reaction R01514. No gene is listed for this step.
(10) From the product of step 7: Glycine <=> Ammonia. Reaction R01221 (gldc, dld, amt, 100702337, gcshb), as in step 4 of module M00621.

Tetrahydrofolate biosynthesis, GTP => THF (module M00126, partly present)
(1) GTP <=> Formamidopyrimidine nucleoside triphosphate. Reaction R00428 (gch2, gch1), as in step 1 of module M00842.
(2) Formamidopyrimidine nucleoside triphosphate <=> 2,5-Diaminopyrimidine nucleoside triphosphate. Reaction R05046 (gch2, gch1), as in step 2 of module M00842.
(3) 2,5-Diaminopyrimidine nucleoside triphosphate <=> 2,5-Diamino-6-(5'-triphosphoryl-3',4'-trihydroxy-2'-oxopentyl)-amino-4-oxopyrimidine. Reaction R05048 (gch2, gch1), as in step 3 of module M00842.
(4) 2,5-Diamino-6-(5'-triphosphoryl-3',4'-trihydroxy-2'-oxopentyl)-amino-4-oxopyrimidine <=> 7,8-Dihydroneopterin 3'-triphosphate. Reaction R04639 (gch2, gch1), as in step 4 of module M00842.
(5) 7,8-Dihydroneopterin 3'-triphosphate <=> Dihydroneopterin phosphate. Reaction R04638. No gene is listed for this step.
(6) Dihydroneopterin phosphate <=> 7,8-Dihydroneopterin. Reaction R04621. No gene is listed for this step.
* Alternative to steps 5-6: 7,8-Dihydroneopterin 3'-triphosphate <=> 7,8-Dihydroneopterin. 7,8-Dihydroneopterin 3'-triphosphate + 3 H2O <=> 7,8-Dihydroneopterin + 3 Orthophosphate (R04620, EC 3.1.3.1). Catalysed by alkaline phosphatase: alpl (100689934), alpi.1 (100699936), 100700205, alp3 (100706423).
(7) 7,8-Dihydroneopterin <=> 6-(Hydroxymethyl)-7,8-dihydropterin. Reaction R03504. No gene is listed for this step.
(8) 6-(Hydroxymethyl)-7,8-dihydropterin <=> 6-Hydroxymethyl-7,8-dihydropterin diphosphate. Reaction R03503. No gene is listed for this step.
(9) From the product of step 7: 6-(Hydroxymethyl)-7,8-dihydropterin <=> Dihydropteroate. Reaction R03066. No gene is listed for this step.
(10) From the product of step 8: 6-Hydroxymethyl-7,8-dihydropterin diphosphate <=> Dihydropteroate. Reaction R03067. No gene is listed for this step.
(11) Dihydropteroate <=> Dihydrofolate. ATP + Dihydropteroate + L-Glutamate <=> ADP + Orthophosphate + Dihydrofolate (R02237, EC 6.3.2.17). Catalysed by folylpolyglutamate synthase: 100705922, fpgs (100706191).
(12) Dihydrofolate <=> Tetrahydrofolate. Tetrahydrofolate + NAD+ <=> Dihydrofolate + NADH + H+ (R00936, EC 1.5.1.3). Catalysed by dihydrofolate reductase: dhfr (100695790), zgc:153031 (100703984). Alternatively: Tetrahydrofolate + NADP+ <=> Dihydrofolate + NADPH + H+ (R00939, EC 1.5.1.3). Catalysed by dihydrofolate reductase: dhfr, zgc:153031.

De novo pyrimidine biosynthesis, glutamine (+ PRPP) => UMP (module M00051, partly present)
(1) L-Glutamine <=> Carbamoyl phosphate. 2 ATP + L-Glutamine + HCO3- + H2O <=> 2 ADP + Orthophosphate + L-Glutamate + Carbamoyl phosphate (R00575, EC 6.3.5.5). Catalysed by carbamoyl-phosphate synthase / aspartate carbamoyltransferase / dihydroorotase: cad (100700233).
(2) Carbamoyl phosphate <=> N-Carbamoyl-L-aspartate. Carbamoyl phosphate + L-Aspartate <=> Orthophosphate + N-Carbamoyl-L-aspartate (R01397, EC 2.1.3.2). Catalysed by carbamoyl-phosphate synthase / aspartate carbamoyltransferase / dihydroorotase: cad.
(3) N-Carbamoyl-L-aspartate <=> (S)-Dihydroorotate. (S)-Dihydroorotate + H2O <=> N-Carbamoyl-L-aspartate (R01993, EC 3.5.2.3). Catalysed by carbamoyl-phosphate synthase / aspartate carbamoyltransferase / dihydroorotase: cad.
(4) (S)-Dihydroorotate <=> Orotate. (S)-Dihydroorotate + Quinone <=> Orotate + Hydroquinone (R01868, EC 1.3.5.2). Catalysed by dihydroorotate dehydrogenase: dhodh (100705681).
(5) Orotate + 5-Phospho-alpha-D-ribose 1-diphosphate <=> Orotidine 5'-phosphate. Orotidine 5'-phosphate + Diphosphate <=> Orotate + 5-Phospho-alpha-D-ribose 1-diphosphate (R01870, EC 2.4.2.10). Catalysed by uridine monophosphate synthetase: 100691324, umps (100695554), 102076953.
(6) Orotidine 5'-phosphate <=> UMP. Orotidine 5'-phosphate <=> UMP + CO2 (R00965, EC 4.1.1.23). Catalysed by uridine monophosphate synthetase: 100691324, umps, 102076953.

Malonate semialdehyde pathway, propanoyl-CoA => acetyl-CoA (module M00013, partly present)
(1) Propanoyl-CoA <=> Propenoyl-CoA. Electron-transferring flavoprotein + Propanoyl-CoA <=> Reduced electron-transferring flavoprotein + Propenoyl-CoA (R04432, EC 1.3.8.1). Catalysed by butyryl-CoA dehydrogenase: acads. Alternatively: Propanoyl-CoA + Oxygen <=> Propenoyl-CoA + Hydrogen peroxide (R12356, EC 1.3.3.6). Catalysed by acyl-CoA oxidase: acox3, acox1.
(2) Propenoyl-CoA <=> 3-Hydroxypropionyl-CoA. 3-Hydroxypropionyl-CoA <=> Propenoyl-CoA + H2O (R03045, EC 4.2.1.17). Catalysed by enoyl-CoA hydratase: echs1; enoyl-CoA hydratase / 3-hydroxyacyl-CoA dehydrogenase / 3,2-trans-enoyl-CoA isomerase: ehhadh; enoyl-CoA hydratase / long-chain 3-hydroxyacyl-CoA dehydrogenase: hadhab, hadhaa.
(3) 3-Hydroxypropionyl-CoA <=> 3-Hydroxypropanoate. 3-Hydroxypropanoate + CoA <=> 3-Hydroxypropionyl-CoA + H2O (R03158, EC 3.1.2.4). Catalysed by 3-hydroxyisobutyryl-CoA hydrolase: hibch (100690782).
(4) 3-Hydroxypropanoate <=> 3-Oxopropanoate. Reaction R01608. No gene is listed for this step.
(5) 3-Oxopropanoate <=> Acetyl-CoA. 3-Oxopropanoate + CoA + NAD+ <=> Acetyl-CoA + CO2 + NADH + H+ (R00705, EC 1.2.1.18, 1.2.1.27). Catalysed by malonate-semialdehyde dehydrogenase (acetylating) / methylmalonate-semialdehyde dehydrogenase: 100706096, aldh6a1 (100708820). Alternatively: 3-Oxopropanoate + CoA + NADP+ <=> Acetyl-CoA + CO2 + NADPH + H+ (R00706, EC 1.2.1.18). Catalysed by malonate-semialdehyde dehydrogenase (acetylating) / methylmalonate-semialdehyde dehydrogenase: 100706096, aldh6a1.

Heme biosynthesis, bacteria, glutamyl-tRNA => coproporphyrin III => heme (module M00926, partly present)
(1) L-Glutamyl-tRNA(Glu) <=> (S)-4-Amino-5-oxopentanoate. Reaction R04109. No gene is listed for this step.
(2) (S)-4-Amino-5-oxopentanoate <=> 5-Aminolevulinate. Reaction R02272. No gene is listed for this step.
(3) 5-Aminolevulinate <=> Porphobilinogen. Reaction R00036 (alad), as in step 2 of module M00868.
(4) Porphobilinogen <=> Hydroxymethylbilane. Reaction R00084 (hmbs), as in step 3 of module M00868.
(5) Hydroxymethylbilane <=> Uroporphyrinogen III. Reaction R03165 (uros), as in step 4 of module M00868.
(6) Uroporphyrinogen III <=> Coproporphyrinogen III. Reaction R03197 (urod), as in step 5 of module M00868.
(7) Coproporphyrinogen III <=> Coproporphyrin III. Coproporphyrinogen III + 3 Oxygen <=> Coproporphyrin III + 3 Hydrogen peroxide (R04178, EC 1.3.3.15). Catalysed by protoporphyrinogen/coproporphyrinogen III oxidase: ppox.
(8) Coproporphyrin III <=> Fe-coproporphyrin III. Fe-coproporphyrin III + 2 H+ <=> Coproporphyrin III + Fe2+ (R11329, EC 4.99.1.9). Catalysed by protoporphyrin/coproporphyrin ferrochelatase: fech.
(9) Fe-coproporphyrin III <=> Heme. Reaction R11522. No gene is listed for this step.

C19-Steroid hormone biosynthesis (androgen backdoor pathway), pregnenolone => androsterone => dihydrotestosterone (module M00977, partly present)
(1) Pregnenolone <=> 17alpha-Hydroxypregnenolone. Reaction R03783 (cyp17a2, cyp17a1), as in step 1 of module M00110.
(2) 17alpha-Hydroxypregnenolone <=> 17alpha-Hydroxyprogesterone. 17alpha-Hydroxypregnenolone + NAD+ <=> 17alpha-Hydroxyprogesterone + NADH + H+ (R03327, EC 1.1.1.145, 5.3.3.1). Catalysed by 3beta-hydroxy-Delta5-steroid dehydrogenase / steroid Delta-isomerase: hsd3b1.
(3) 17alpha-Hydroxyprogesterone <=> 5alpha-Pregnan-17alpha-ol-3,20-dione. 5alpha-Pregnan-17alpha-ol-3,20-dione + NADP+ <=> 17alpha-Hydroxyprogesterone + NADPH + H+ (R13215, EC 1.3.1.22). Catalysed by 3-oxo-5-alpha-steroid 4-dehydrogenase 1: srd5a1.
(4) 5alpha-Pregnan-17alpha-ol-3,20-dione <=> 5alpha-Pregnane-3alpha,17alpha-diol-20-one. Reaction R13216 or R13217. No gene is listed for this step.
(5) 5alpha-Pregnane-3alpha,17alpha-diol-20-one <=> Androsterone. 5alpha-Pregnane-3alpha,17alpha-diol-20-one + [Reduced NADPH---hemoprotein reductase] + Oxygen <=> Androsterone + Acetate + [Oxidized NADPH---hemoprotein reductase] + H2O (R13218, EC 1.14.14.32). Catalysed by steroid 17alpha-monooxygenase / 17alpha-hydroxyprogesterone deacetylase: cyp17a2, cyp17a1.
(6) Androsterone <=> Androstan-3alpha,17beta-diol. Androsterone + NADPH + H+ <=> Androstan-3alpha,17beta-diol + NADP+ (R13219, EC 1.1.1.64). Catalysed by testosterone 17beta-dehydrogenase (NADP+): hsd17b3.
(7) Androstan-3alpha,17beta-diol <=> Dihydrotestosterone. Androstan-3alpha,17beta-diol + NAD+ <=> Dihydrotestosterone + NADH + H+ (R04330, EC 1.1.1.-). Catalysed by 11-cis-retinol dehydrogenase / 3alpha-hydroxysteroid dehydrogenase: rdh5 (100710882).

O-glycan biosynthesis, mucin type core (module M00056, partly present)
(1) [Protein]-L-serine + UDP-N-acetyl-D-galactosamine <=> Tn antigen. UDP-N-acetyl-D-galactosamine + [Protein]-L-serine <=> UDP + Tn antigen (R05907, EC 2.4.1.41). Catalysed by polypeptide N-acetylgalactosaminyltransferase: 100689846, 100689932, 100690199, 100690467, 100690741, galnt11 (100692757), galnt18b (100693421), galnt12 (100695026), galnt4 (100695295), galnt17 (100695623), galnt1 (100696109), galnt16 (100698305), galnt2 (100698430), 100700530, galnt14 (100700826), galnt9 (100701278), galnt3 (100701371), 100702028, galnt15 (100703000), galnt7 (100704649), galnt6 (100705948), galnt5 (100707020), galnt13 (100707286), 100711140, 100711410, 100712284, 100712550, 109194212, 109200464.
(2) Tn antigen <=> Thomsen-Friedenreich antigen. UDP-D-galactose + Tn antigen <=> UDP + Thomsen-Friedenreich antigen (R05908, EC 2.4.1.122). Catalysed by glycoprotein-N-acetylgalactosamine 3-beta-galactosyltransferase: 100700717, 100700985, c1galt1la (100705155); C1GALT1-specific chaperone 1: c1galt1c1 (100694593).
(3) Thomsen-Friedenreich antigen <=> (Gal)1 (GalNAc)1 (GlcNAc)1 (Ser/Thr)1. UDP-N-acetyl-D-glucosamine + Thomsen-Friedenreich antigen <=> UDP + G00025 (R05912, EC 2.4.1.102). Catalysed by beta-1,3-galactosyl-O-glycosyl-glycoprotein beta-1,6-N-acetylglucosaminyltransferase: 100695077, 100695236, 100695500, 100711034, 102079779, 109194425, 109201782, 109204432; N-acetylglucosaminyltransferase 3, mucin type: 109202906, 109202907, 109202908; beta-1,6-N-acetylglucosaminyltransferase 4: gcnt4 (100694182).
(4) From the product of step 1: Tn antigen <=> (GalNAc)1 (GlcNAc)1 (Ser/Thr)1. Reaction R05909. No gene is listed for this step.
(5) (GalNAc)1 (GlcNAc)1 (Ser/Thr)1 <=> (GalNAc)1 (GlcNAc)2 (Ser/Thr)1. UDP-N-acetyl-D-glucosamine + G00028 <=> UDP + G00029 (R05915, EC 2.4.1.148). Catalysed by N-acetylglucosaminyltransferase 3, mucin type: 109202906, 109202907, 109202908.
(6) From the product of step 1: Tn antigen <=> (GalNAc)1 (GlcNAc)1 (Ser/Thr)1. UDP-N-acetyl-D-glucosamine + Tn antigen <=> UDP + G00031 (R05910, EC 2.4.1.102). Catalysed by beta-1,3-galactosyl-O-glycosyl-glycoprotein beta-1,6-N-acetylglucosaminyltransferase: 100695077, 100695236, 100695500, 100711034, 102079779, 109194425, 109201782, 109204432.

NAD biosynthesis, aspartate => quinolinate => NAD (module M00115, partly present)
(1) L-Aspartate <=> Iminoaspartate. L-Aspartate + NAD+ <=> Iminoaspartate + NADH + H+ (R07410, EC 1.4.1.21). Catalysed by aspartate dehydrogenase: aspdh (100704104). Alternatively: L-Aspartate + NADP+ <=> Iminoaspartate + NADPH + H+ (R07407, EC 1.4.1.21). Catalysed by aspartate dehydrogenase: aspdh.
(2) Iminoaspartate <=> Quinolinate. Reaction R04292. No gene is listed for this step.
(3) Quinolinate <=> Nicotinate D-ribonucleotide. Reaction R03348 (qprt), as in step 7 of module M00912.
(4) Nicotinate D-ribonucleotide <=> Deamino-NAD+. Reaction R03005 (100691765, nmnat2, nmnat1), as in step 8 of module M00912.
(5) Deamino-NAD+ <=> NAD+. Reaction R00257 (nadsyn1), as in step 9 of module M00912.

Lipoic acid biosynthesis, plants and bacteria, octanoyl-ACP => dihydrolipoyl-E2/H (module M00881, partly present)
(1) Octanoyl-[acp] <=> [Lipoyl-carrier protein E2]-N6-octanoyl-L-lysine. Octanoyl-[acp] + Lipoyl-carrier protein E2 <=> [Lipoyl-carrier protein E2]-N6-octanoyl-L-lysine + Acyl-carrier protein (R12427, EC 2.3.1.181). Catalysed by lipoyltransferase 1: lipt1.
(2) [Lipoyl-carrier protein E2]-N6-octanoyl-L-lysine <=> Enzyme N6-(dihydrolipoyl)lysine. [Lipoyl-carrier protein E2]-N6-octanoyl-L-lysine + [Fe-S] cluster scaffold protein carrying a [4Fe-4S]2+ cluster + 2 S-Adenosyl-L-methionine + 2 Reduced [2Fe-2S] ferredoxin + 8 H+ <=> Enzyme N6-(dihydrolipoyl)lysine + [Fe-S] cluster scaffold protein + 2 Hydrogen sulfide + 4 Fe2+ + 2 L-Methionine + 2 5'-Deoxyadenosine + 2 Oxidized [2Fe-2S] ferredoxin (R12423, EC 2.8.1.8). Catalysed by lipoyl synthase: lias.
(3) From the substrate of step 1: Octanoyl-[acp] <=> [Glycine cleavage system H]-N6-octanoyl-L-lysine. Reaction R12428 (lipt2), as in step 1 of module M00883.
(4) [Glycine cleavage system H]-N6-octanoyl-L-lysine <=> Dihydrolipoylprotein. Reaction R12424 (lias), as in step 2 of module M00883.

Betaine degradation, bacteria, betaine => pyruvate (module M00975, partly present)
(1) Betaine <=> N,N-Dimethylglycine. Reaction R13016. No gene is listed for this step.
(2) N,N-Dimethylglycine <=> Sarcosine. Reaction R01565 (dmgdh), as in step 2 of module M00974.
(3) Sarcosine <=> Glycine. Sarcosine + H2O + Oxygen <=> Glycine + Formaldehyde + Hydrogen peroxide (R00610, EC 1.5.3.1). Catalysed by sarcosine oxidase / L-pipecolate oxidase: pipox (100701779).
(4) Glycine <=> L-Serine. Reaction R00945 (100690586, 100691894, shmt2, shmt1), as in step 1 of module M00141.
(5) L-Serine <=> Pyruvate. L-Serine <=> Pyruvate + Ammonia (R00220, EC 4.3.1.17, 4.3.1.19). Catalysed by threonine dehydratase: 100696142; L-serine/L-threonine ammonia-lyase: sdsl (100705758), sds (100707808).

Molybdenum cofactor biosynthesis, GTP => molybdenum cofactor (module M00880, partly present)
(1) GTP <=> (8S)-3',8-Cyclo-7,8-dihydroguanosine 5'-triphosphate. Reaction R09394. No gene is listed for this step.
(2) (8S)-3',8-Cyclo-7,8-dihydroguanosine 5'-triphosphate <=> Precursor Z. Reaction R11372. No gene is listed for this step.
(3) Precursor Z <=> Molybdopterin. Precursor Z + 2 Thiocarboxy-[sulfur-carrier protein] <=> Molybdopterin + 2 Sulfur-carrier protein (R09395, EC 2.8.1.12). Catalysed by molybdopterin synthase catalytic subunit: mocs2 (100701345).
(4) Molybdopterin <=> Adenylated molybdopterin. ATP + Molybdopterin <=> Diphosphate + Adenylated molybdopterin (R09726, EC 2.7.7.75). Catalysed by gephyrin: gphnb (100695397), gphna (100697995).
(5) Adenylated molybdopterin <=> Molybdoenzyme molybdenum cofactor. Adenylated molybdopterin + Molybdate <=> Molybdoenzyme molybdenum cofactor + AMP + H2O (R09735, EC 2.10.1.1). Catalysed by gephyrin: gphnb, gphna.

C21-Steroid hormone biosynthesis, progesterone => corticosterone/aldosterone (module M00108, partly present)
(1) Progesterone <=> 11-Deoxycorticosterone. Progesterone + [Reduced NADPH---hemoprotein reductase] + Oxygen <=> 11-Deoxycorticosterone + [Oxidized NADPH---hemoprotein reductase] + H2O (R02213, EC 1.14.14.16). Catalysed by steroid 21-monooxygenase: cyp21a2.
(2) 11-Deoxycorticosterone <=> Corticosterone. 11-Deoxycorticosterone + 2 Reduced ferredoxin + Oxygen + 2 H+ <=> Corticosterone + 2 Oxidized ferredoxin + H2O (R03851, EC 1.14.15.4). Catalysed by steroid 11beta-monooxygenase: cyp11c1.
(3) Corticosterone <=> 18-Hydroxycorticosterone. Reaction R03262. No gene is listed for this step.
(4) 18-Hydroxycorticosterone <=> Aldosterone. Reaction R03263. No gene is listed for this step.

Conjugated bile acid biosynthesis, cholate => taurocholate/glycocholate (module M00106, partly present)
(1) Cholic acid <=> Choloyl-CoA. Reaction R02794. No gene is listed for this step.
(2) Choloyl-CoA <=> Taurocholate. Choloyl-CoA + Taurine <=> CoA + Taurocholate (R03720, EC 2.3.1.65). Catalysed by bile acid-CoA:amino acid N-acyltransferase: 109198392.
(3) From the product of step 1: Choloyl-CoA <=> Glycocholate. Choloyl-CoA + Glycine <=> CoA + Glycocholate (R03718, EC 2.3.1.65). Catalysed by bile acid-CoA:amino acid N-acyltransferase: 109198392.

Phosphatidylethanolamine (PE) biosynthesis, PA => PS => PE (module M00093, partly present)
(1) Phosphatidate <=> CDP-diacylglycerol. CTP + Phosphatidate <=> Diphosphate + CDP-diacylglycerol (R01799, EC 2.7.7.41). Catalysed by phosphatidate cytidylyltransferase: cds2 (100695224), cds1 (100696879).
(2) CDP-diacylglycerol <=> Phosphatidylserine. Reaction R01800. No gene is listed for this step.
(3) Phosphatidylserine <=> Phosphatidylethanolamine. Phosphatidylserine <=> Phosphatidylethanolamine + CO2 (R02055, EC 4.1.1.65). Catalysed by phosphatidylserine decarboxylase: pisd (100710004).

UDP-GlcA biosynthesis, myo-inositol => GlcA => UDP-GlcA (module M00994, partly present)
(1) myo-Inositol <=> D-Glucuronate. myo-Inositol + Oxygen <=> D-Glucuronate + H2O (R01184, EC 1.13.99.1). Catalysed by inositol oxygenase: miox (100704137).
(2) D-Glucuronate <=> D-Glucuronate 1-phosphate. ATP + D-Glucuronate <=> ADP + D-Glucuronate 1-phosphate (R01476, EC 2.7.1.43). Catalysed by glucuronokinase: gkup (100699255).
(3) D-Glucuronate 1-phosphate <=> UDP-glucuronate. Reaction R01381. No gene is listed for this step.

Further reactions
* Obtusifoliol <=> 4alpha-Methyl-5alpha-ergosta-8,14,24(28)-trien-3beta-ol. Obtusifoliol + 3 [Reduced NADPH---hemoprotein reductase] + 3 Oxygen <=> 4alpha-Methyl-5alpha-ergosta-8,14,24(28)-trien-3beta-ol + Formate + 3 [Oxidized NADPH---hemoprotein reductase] + 4 H2O (R05731, EC 1.14.14.154). Catalysed by sterol 14alpha-demethylase: cyp51a1.
* 4alpha-Methyl-5alpha-ergosta-8,14,24(28)-trien-3beta-ol <=> 4alpha-Methylfecosterol. 4alpha-Methyl-5alpha-ergosta-8,14,24(28)-trien-3beta-ol + NADPH + H+ <=> 4alpha-Methylfecosterol + NADP+ (R07483, EC 1.3.1.70). Catalysed by Delta14-sterol reductase: tm7sf2.
* 4alpha-Methylfecosterol <=> 24-Methylenelophenol (R07484, EC 5.3.3.5). Catalysed by cholestenol Delta-isomerase: ebp.
* Delta7-Avenasterol <=> 5-Dehydroavenasterol. Delta7-Avenasterol + 2 Ferrocytochrome b5 + Oxygen + 2 H+ <=> 5-Dehydroavenasterol + 2 Ferricytochrome b5 + 2 H2O (R07486, EC 1.14.19.20). Catalysed by Delta7-sterol 5-desaturase: sc5d, 100696185.
* 5-Dehydroavenasterol <=> Isofucosterol (R07487, EC 1.3.1.21). Catalysed by 7-dehydrocholesterol reductase: dhcr7.
* Isofucosterol <=> beta-Sitosterol. Isofucosterol + NADPH + H+ <=> beta-Sitosterol + NADP+ (R07488, EC 1.3.1.-). Catalysed by Delta24-sterol reductase: dhcr24.
* Episterol <=> 5-Dehydroepisterol. Episterol + 2 Ferrocytochrome b5 + Oxygen + 2 H+ <=> 5-Dehydroepisterol + 2 Ferricytochrome b5 + 2 H2O (R07491, EC 1.14.19.20). Catalysed by Delta7-sterol 5-desaturase: sc5d, 100696185.
* 5-Dehydroepisterol <=> 24-Methylenecholesterol (R07492, EC 1.3.1.21). Catalysed by 7-dehydrocholesterol reductase: dhcr7.
* 24-Methylenecholesterol <=> Campesterol. 24-Methylenecholesterol + NADPH + H+ <=> Campesterol + NADP+ (R07493, EC 1.3.1.-). Catalysed by Delta24-sterol reductase: dhcr24.
* (3S)-Citramalyl-CoA <=> Acetyl-CoA + Pyruvate (R00237, EC 4.1.3.25). Catalysed by (S)-citramalyl-CoA lyase: clybl (100700757).
* OPC8-CoA <=> trans-2-Enoyl-OPC8-CoA. OPC8-CoA + FAD <=> trans-2-Enoyl-OPC8-CoA + FADH2 (R07888, EC 1.3.3.6). Catalysed by acyl-CoA oxidase: acox3, acox1.
* 3-Oxo-OPC8-CoA <=> OPC6-CoA. OPC6-CoA + Acetyl-CoA <=> CoA + 3-Oxo-OPC8-CoA (R07891, EC 2.3.1.16). Catalysed by acetyl-CoA acyltransferase 1: acaa1.
* OPC6-CoA <=> trans-2-Enoyl-OPC6-CoA. OPC6-CoA + FAD <=> trans-2-Enoyl-OPC6-CoA + FADH2 (R07892, EC 1.3.3.6). Catalysed by acyl-CoA oxidase: acox3, acox1.
* 3-Oxo-OPC6-CoA <=> OPC4-CoA. OPC4-CoA + Acetyl-CoA <=> CoA + 3-Oxo-OPC6-CoA (R07895, EC 2.3.1.16). Catalysed by acetyl-CoA acyltransferase 1: acaa1.
* OPC4-CoA <=> trans-2-Enoyl-OPC4-CoA. OPC4-CoA + FAD <=> trans-2-Enoyl-OPC4-CoA + FADH2 (R07896, EC 1.3.3.6). Catalysed by acyl-CoA oxidase: acox3, acox1.
* 3-Oxo-OPC4-CoA <=> (+)-7-Isojasmonic acid CoA. (+)-7-Isojasmonic acid CoA + Acetyl-CoA <=> CoA + 3-Oxo-OPC4-CoA (R07899, EC 2.3.1.16). Catalysed by acetyl-CoA acyltransferase 1: acaa1.
* Pyruvate <=> Oxaloacetate. ATP + Pyruvate + HCO3- <=> ADP + Orthophosphate + Oxaloacetate (R00344, EC 6.4.1.1). Catalysed by pyruvate carboxylase: pcxb (100711594).
